Pathway: Shigellosis - Yersinia pseudotuberculosis MD67
KEGG pathway ypu05131
Organism: Yersinia pseudotuberculosis MD67 (Prokaryotes > Bacteria > Enterobacteria > Yersinia)
Projected from a reference pathway through KEGG orthologs, so not all of it need apply to this organism.
Class: Human Diseases > Infectious disease: bacterial

Shigellosis, or bacillary dysentery, is an intestinal infection caused by Shigella, a genus of enterobacteria. Shigella are potential food-borne pathogens that are capable of colonizing the intestinal epithelium by exploiting epithelial-cell functions and circumventing the host innate immune response. During basolateral entry into the host-cell cytoplasm, Shigella deliver a subset of effectors into the host cells through the type III secretion system. The effectors induce membrane ruffling through the stimulation of the Rac1-WAVE-Arp2/3 pathway, enabling bacterial entry into the epithelial cells. During multiplication within the cells, Shigella secrete another subset of effectors. VirG induces actin polymerization at one pole of the bacteria, allowing the bacteria to spread intracellularly and to infect adjacent cells. OspF, OspG and IpaH(9.8) downregulate the production of proinflammatory cytokines such as IL-8, helping bacteria circumvent the innate immune response.

## Genes
BZ21_1067: hypothetical protein [K02406]
BZ21_2605: hypothetical protein [K02406]
BZ21_2606: hypothetical protein [K02406]
eprI (BZ21_3688): type III secretion apparatus needle protein [K03221]
BZ21_1192: fimbrial family protein [K07345]
BZ21_1657: fimbrial family protein [K07345]
BZ21_1660: fimbrial family protein [K07345]
BZ21_1964: fimbrial family protein [K07345]
BZ21_1967: fimbrial family protein [K07345]
BZ21_3511: putative fimbrial protein [K07345]
